Path2Models BMID000000140761: Lipoic acid metabolism
Organism: Prochlorococcus marinus (strain MIT 9303)
6 reactions and 4 genes.
The model assigns no subsystems; reactions are grouped by the KEGG pathway of their KEGG reaction, so a group may be only a fragment of its pathway. Arrows are two-way because the pipeline did not curate directions.

1. R07771, EC 2.7.7.63
   AMP + a [lipoyl-carrier protein] N6-lipoyl-L-lysine <-> lipoyl-AMP(1-) + apoprotein  (intracellular)
   Genes: P9303_07881

2. ATP:lipoate adenylyltransferase, EC 2.7.7.63
   H(+) + lipoate + ATP <-> diphosphate(3-) + lipoyl-AMP(1-)  (intracellular)
   Genes: P9303_07881

3. lipoyl-[acp]:protein N6-lipoyltransferase, EC 2.3.1.181
   holo-[acyl-carrier protein] + a [lipoyl-carrier protein] N6-lipoyl-L-lysine <-> Lipoyl-[acp] + apoprotein  (intracellular)
   Genes: P9303_21401

4. octanoyl-[acp]:sulfur sulfurtransferase, EC 2.8.1.8
   2 5'-deoxyadenosine + 2 L-methionine zwitterion + Lipoyl-[acp] <-> 2 S-adenosyl-L-methionine + 2 a sulfur acceptor + octanoyl-[acyl-carrier protein]  (intracellular)
   Genes: P9303_09741 or P9303_23551

5. protein N6-(octanoyl)lysine:sulfur sulfurtransferase, EC 2.8.1.8
   2 5'-deoxyadenosine + 2 L-methionine zwitterion + a [lipoyl-carrier protein] N6-lipoyl-L-lysine <-> 2 S-adenosyl-L-methionine + Protein N6-(octanoyl)lysine + 2 a sulfur acceptor  (intracellular)
   Genes: P9303_09741 or P9303_23551

6. octanoyl-[acp]:protein N6-octanoyltransferase, EC 2.3.1.181
   apoprotein + octanoyl-[acyl-carrier protein] <-> Protein N6-(octanoyl)lysine + holo-[acyl-carrier protein]  (intracellular)
   Genes: P9303_21401

Genes: P9303_09741, P9303_23551, P9303_21401, P9303_07881